AGORA2 Enterococcus faecalis TX2141: Glutamate metabolism
Organism: Enterococcus faecalis TX2141
9 reactions and 12 genes.

reaction | equation | compartment | EC | gene rule | PMID
D-Glutamate hydro-lyase (cyclizing) | D-Glutamate <=> 5-Oxo-D-proline + H2O | cytosol | - | HMPREF9495_RS11780 or WP_002389216.1 | -
glutamate racemase | D-Glutamate <=> L-glutamate | cytosol | 5.1.1.3 | 749492.3.1501.peg | -
L-Alanine Transaminase | 2-Oxoglutarate + L-alanine <=> L-glutamate + Pyruvate | cytosol | 2.6.1.2 | 749492.3.562.peg | -
ATP:L-glutamate 1-phosphotransferase | ATP + L-glutamate + H+ <=> ADP + L-Glutamyl 1-phosphate | cytosol | - | HMPREF9495_RS16815 or WP_002357094.1 | -
Glutamine Synthetase | ATP + L-glutamate + Ammonium => ADP + L-glutamine + H+ + phosphate | cytosol | 6.3.1.2 | 749492.3.2742_18.peg | -
L-Glutamate:NADP+ oxidoreductase (transaminating) | 2 L-glutamate + NADP+ <=> 2-Oxoglutarate + L-glutamine + H+ + NADPH | cytosol | 1.4.1.13 | (HMPREF9495_RS15640 or HMPREF9495_RS15740) and unknown gene | -
glutamate dehydrogenase (NADP) | L-glutamate + H2O + NADP+ <=> 2-Oxoglutarate + H+ + NADPH + Ammonium | cytosol | 1.4.1.4 | 749492.3.1708_8.peg | -
glutamate synthase (NADH2) | 2-Oxoglutarate + L-glutamine + H+ + NADH => 2 L-glutamate + NAD+ | cytosol | 1.4.1.13 | 749492.3.2379_2.peg or 749492.3.2400_2.peg | -
1-pyrroline-5-carboxylate dehydrogenase | 1-Pyrroline-5-carboxylate + 2 H2O + NAD+ => L-glutamate + H+ + NADH | cytosol | 1.5.1.12 | - | -